One subsystem of AGORA2 Lactobacillus johnsonii DPC 6026, a genome-scale metabolic model of Lactobacillus johnsonii DPC 6026, version 2.01: 26 reactions and 30 genes.
Reactions are grouped by the subsystem they have in other AGORA2 strains.

- Water + Salicin 6-phosphate => 2-(Hydroxymethyl)phenol + D-Glucose 6-phosphate in the cytoplasm. 6-phospho-beta-glucosidase (EC 3.2.1.86), encoded by 909954.6.peg.216 or 909954.6.peg.211 or 909954.6.peg.1742. MetaNetX MNXR68225.
- D-Glucose 6-phosphate <=> beta-D-glucose 6-phosphate in the cytoplasm. alpha-D-Glucose 6-phosphate ketol-isomerase (EC 5.3.1.9), encoded by 909954.6.peg.1293. MetaNetX MNXR69084.
- beta-D-glucose 6-phosphate <=> D-Fructose 6-phosphate in the cytoplasm. beta-D-Glucose 6-phosphate ketol-isomerase (EC 5.3.1.9), encoded by 909954.6.peg.1293. MetaNetX MNXR82946.
- ATP + D-Fructose 6-phosphate => ADP + D-Fructose 1,6-bisphosphate + proton in the cytoplasm. Phosphofructokinase (EC 2.7.1.11), encoded by 909954.3.1136_22.peg. MetaNetX MNXR102507.
- D-Fructose 1,6-bisphosphate <=> Dihydroxyacetone phosphate + Glyceraldehyde 3-phosphate in the cytoplasm. Fructose-Bisphosphate Aldolase (EC 4.1.2.13), encoded by 909954.3.538_5.peg. Rhea 14732; KEGG R01068; MetaNetX MNXR99459.
- Dihydroxyacetone phosphate <=> Glyceraldehyde 3-phosphate in the cytoplasm. Triose-Phosphate Isomerase (EC 5.3.1.1), encoded by 909954.3.1341_45.peg. KEGG R01015; MetaNetX MNXR104918.
- Glyceraldehyde 3-phosphate + Nicotinamide adenine dinucleotide + hydrogenphosphate <=> 3-Phospho-D-glyceroyl phosphate + proton + Nicotinamide adenine dinucleotide - reduced in the cytoplasm. Glyceraldehyde-3-Phosphate Dehydrogenase (EC 1.2.1.12, 1.2.1.59), encoded by 909954.3.1343_11.peg. Rhea 10303; KEGG R01061; MetaNetX MNXR100040.
- Glyceraldehyde 3-phosphate + Nicotinamide adenine dinucleotide phosphate + hydrogenphosphate <=> 3-Phospho-D-glyceroyl phosphate + proton + Nicotinamide adenine dinucleotide phosphate - reduced in the cytoplasm. D-Glyceraldehyde-3-phosphate:NADP+ oxidoreductase(phosphorylating) (EC 1.2.1.13, 1.2.1.59), encoded by 909954.3.1607_12.peg. MetaNetX MNXR50925.
- 3-Phospho-D-glycerate + ATP <=> 3-Phospho-D-glyceroyl phosphate + ADP in the cytoplasm. Phosphoglycerate Kinase (EC 2.7.2.3), encoded by 909954.3.1342_30.peg. Rhea 14804; KEGG R01512; MetaNetX MNXR102538.
- D-Glucose 6-phosphate <=> D-Fructose 6-phosphate in the cytoplasm. Glucose-6-Phosphate Isomerase (EC 5.3.1.9), encoded by 909954.3.1292_27.peg. MetaNetX MNXR102535.
- beta D-Glucose 1-phosphate <=> beta-D-glucose 6-phosphate in the cytoplasm. phosphoglucomutase (EC 5.4.2.2), encoded by 909954.6.peg.242. MetaNetX MNXR6562.
- D-Glucose 1-phosphate <=> D-Glucose 6-phosphate in the cytoplasm. Phosphoglucomutase (EC 5.4.2.2, 5.4.2.5, 5.4.2.8), no gene assigned. KEGG R08639; MetaNetX MNXR102548.
- Water + Salicin 6-phosphate => 2-(Hydroxymethyl)phenol + beta-D-glucose 6-phosphate in the cytoplasm. Salicin 6 phosphate glucohydrolase (EC 3.2.1.86), encoded by 909954.6.peg.216 or 909954.6.peg.211 or 909954.6.peg.1742. MetaNetX MNXR54928.
- Arbutin 6-phosphate + Water => D-Glucose 6-phosphate + Hydroquinone in the cytoplasm. Arbutin 6-phosphate glucohydrolase (EC 3.2.1.86), encoded by 909954.6.peg.216 or 909954.6.peg.211 or 909954.6.peg.1742. MetaNetX MNXR80352.
- Arbutin 6-phosphate + Water => beta-D-glucose 6-phosphate + Hydroquinone in the cytoplasm. Arbutin 6-phosphate glucohydrolase (EC 3.2.1.86), encoded by 909954.6.peg.216 or 909954.6.peg.211 or 909954.6.peg.1742. MetaNetX MNXR79708.
- Ethanol + Nicotinamide adenine dinucleotide <=> Acetaldehyde + proton + Nicotinamide adenine dinucleotide - reduced in the cytoplasm. alcohol dehydrogenase (ethanol) (EC 1.1.1.1, 1.1.1.71), encoded by 909954.6.peg.1596 or 909954.6.peg.1083. Rhea 25293; KEGG R00754; MetaNetX MNXR95725.
- 6-Phospho-beta-D-glucosyl-(1,4)-D-glucose + Water => D-Glucose 6-phosphate + D-glucose in the cytoplasm. 6-phospho-beta-glucosidase (EC 3.2.1.86), encoded by 909954.6.peg.216 or 909954.6.peg.211 or 909954.6.peg.1742. MetaNetX MNXR93692.
- beta D-glucose <=> D-glucose in the cytoplasm. aldose 1-epimerase (glucose), reversible (EC 5.1.3.3), encoded by 909954.6.peg.1355. MetaNetX MNXR93728.
- ATP + D-glucose => ADP + D-Glucose 6-phosphate + proton in the cytoplasm. Hexokinase (D-Glucose:ATP) (EC 2.7.1.1, 2.7.1.2), no gene assigned. Rhea 17828; KEGG R00299; MetaNetX MNXR100612.
- D-Glycerate 2-phosphate <=> Water + Phosphoenolpyruvate in the cytoplasm. Enolase (EC 4.2.1.11), encoded by 909954.3.1340_3.peg or 909954.3.862_3.peg or 909954.3.964_3.peg. Rhea 10167; KEGG R00658; MetaNetX MNXR97932.
- ADP + proton + Phosphoenolpyruvate => ATP + Pyruvate in the cytoplasm. Pyruvate Kinase (EC 2.7.1.40), encoded by 909954.3.1135_36.peg. Rhea 18160; KEGG R00200; MetaNetX MNXR103371.
- L-lactate + Nicotinamide adenine dinucleotide <=> proton + Nicotinamide adenine dinucleotide - reduced + Pyruvate in the cytoplasm. L-Lactate Dehydrogenase (EC 1.1.1.27), encoded by 909954.6.peg.306 or 909954.6.peg.878. Rhea 23447; KEGG R00703; MetaNetX MNXR101040.
- ATP + D-Fructose 1-phosphate => ADP + D-Fructose 1,6-bisphosphate + proton in the cytoplasm. fructose-1-phosphate kinase (EC 2.7.1.56), encoded by 909954.6.peg.1713 or 909954.6.peg.171 or 909954.6.peg.1839 or 909954.6.peg.185. MetaNetX MNXR2301.
- dihydrolipoamide + Nicotinamide adenine dinucleotide => proton + lipoamide + Nicotinamide adenine dinucleotide - reduced in the cytoplasm. pyruvate dehydrogenase (dihydrolipoamide dehydrogenase) (EC 1.8.1.4), encoded by 909954.6.peg.1585. MetaNetX MNXR55548.
- ATP + D-Tagatose 6-phosphate => ADP + proton + D-Tagatose 1,6-biphosphate in the cytoplasm. Phosphofructokinase (EC 2.7.1.11), encoded by 909954.6.peg.1137 or ((909954.6.peg.1839 or 909954.6.peg.185 or 909954.6.peg.171) and (909954.6.peg.1839 or 909954.6.peg.185 or 909954.6.peg.171 or 909954.6.peg.1713)). MetaNetX MNXR4173.
- D-Glycerate 2-phosphate <=> 3-Phospho-D-glycerate in the cytoplasm. Phosphoglycerate Mutase (EC 5.4.2.1, 5.4.2.11, 5.4.2.12), encoded by 909954.3.1672_33.peg or 909954.3.192_33.peg or 909954.3.375_33.peg. Rhea 15904; KEGG R01518; MetaNetX MNXR102547.

Genes: 909954.6.peg.216, 909954.6.peg.211, 909954.6.peg.1742, 909954.6.peg.1596, 909954.6.peg.1083, 909954.3.1340_3.peg, 909954.3.862_3.peg, 909954.3.964_3.peg, 909954.3.538_5.peg, 909954.6.peg.1713, 909954.6.peg.171, 909954.6.peg.1839, 909954.6.peg.185, 909954.6.peg.1293, 909954.6.peg.1355, 909954.3.1343_11.peg, 909954.3.1607_12.peg, 909954.6.peg.306, 909954.6.peg.878, 909954.6.peg.1585, 909954.3.1136_22.peg, 909954.6.peg.1137, 909954.3.1292_27.peg, 909954.3.1342_30.peg, 909954.3.1672_33.peg, 909954.3.192_33.peg, 909954.3.375_33.peg, 909954.6.peg.242, 909954.3.1135_36.peg, 909954.3.1341_45.peg

Subsystem: Glycolysis/gluconeogenesis